AGORA 1.03 Prevotella copri CB7, DSM 18205: Urea cycle
Organism: Prevotella copri CB7, DSM 18205
5 reactions and 8 genes.

1. N-acetylglutamate synthase, EC 2.3.1.1
   Acetyl-CoA + L-glutamate(1-) => N-acetyl-L-glutamate(2-) + CoA + H+  (cytosol)
   Genes: 537011.5.peg.2199 or 537011.5.peg.3799

2. Acetylornithine deacetylase, reversible
   N(2)-acetyl-L-ornithine + H2O <=> acetate + Ornithine  (cytosol)
   Genes: 537011.5.peg.2264 and 537011.5.peg.3866

3. ornithine carbamoyltransferase, EC 2.1.3.3
   Carbamoyl phosphate + Ornithine <=> L-citrulline + H+ + phosphate  (cytosol)
   Genes: 537011.5.peg.2217 and 537011.5.peg.3819

4. N-acetyl-g-glutamyl-phosphate reductase, EC 1.2.1.38
   2-acetamido-5-oxopentanoate + NADP+ + phosphate <=> N-acetyl-L-gamma-glutamyl phosphate(3-) + H+ + NADPH  (cytosol)
   Genes: 537011.5.peg.2201 or 537011.5.peg.3801

5. L-Glutamate 5-Semialdehyde Dehydratase (Spontaneous)
   L-Glutamate 5-semialdehyde => 1-Pyrroline-5-carboxylate + H2O + H+  (cytosol)